CC4414_CarveMe_Model (pramotec/GSMN_chlamy): Oxidative Phosphorylation
Organism: an organism or community that the file does not name
14 reactions and 27 genes.
The model file names no subsystems; reactions are grouped by the subsystem or pathway that their identifiers have in BiGG, VMH, KEGG or MetaCyc, so a group may be only a fragment of its pathway.

reaction | equation | compartment | EC | gene rule | PMID
ATPS4rpp: ATP synthase (four protons for one ATP) (periplasm) | ADP [cytosol] + 4 H+ [periplasm] + Phosphate [cytosol] <-> ATP [cytosol] + H2O [cytosol] + 3 H+ [cytosol] | several | 3.6.3.14 | g2134_t1 | -
CA2abc: Calcium transport via ABC system | ATP [cytosol] + Calcium [extracellular space] + H2O [cytosol] -> ADP [cytosol] + Calcium [cytosol] + H+ [cytosol] + Phosphate [cytosol] | several | 3.6.3.8 | g12089_t1 or g12988_t1 or g1509_t1 or g15237_t1 or g8231_t1 | -
G3PD5: Glycerol-3-phosphate dehydrogenase (ubiquinone-8) | Glycerol 3-phosphate + Ubiquinone-8 -> Dihydroxyacetone phosphate + Ubiquinol-8 | cytosol | - | g18225_t1 | -
LDH_D2: D-lactate dehydrogenase | D-Lactate + Ubiquinone-8 -> Pyruvate + Ubiquinol-8 | cytosol | - | g4182_t1 | -
NADH10: NADH dehydrogenase (menaquinone-8 & 0 protons) | H+ + Menaquinone 8 + NADH -> Menaquinol 8 + NAD+ | cytosol | - | g14536_t1 or g15487_t1 or g9732_t1 | -
NADH5: NADH dehydrogenase (ubiquinone-8 ) | H+ + NADH + Ubiquinone-8 -> NAD+ + Ubiquinol-8 | cytosol | - | g14536_t1 or g15487_t1 or g4306_t1 or g9732_t1 | -
NADH9: NADH dehydrogenase (demethylmenaquinone-8 & 0 protons) | 2-Demethylmenaquinone 8 + H+ + NADH -> 2-Demethylmenaquinol 8 + NAD+ | cytosol | - | g14536_t1 or g15487_t1 or g9732_t1 | -
NADPHQR2: NADPH Quinone Reductase (Ubiquinone-8) | H+ + NADPH + Ubiquinone-8 -> NADP+ + Ubiquinol-8 | cytosol | - | g12956_t1 | -
NADPHQR3: NADPH Quinone Reductase (Menaquinone-8) | H+ + Menaquinone 8 + NADPH -> Menaquinol 8 + NADP+ | cytosol | - | g14536_t1 | -
NTRIR2x: Nitrite Reductase (NADH) | 5 H+ + 3 NADH + Nitrite -> 2 H2O + 3 NAD+ + Ammonium | cytosol | 1.7.1.15, 1.7.1.4 | g8339_t1 | -
PPK: Polyphosphate kinase | ATP + Phosphate -> ADP + Diphosphate | cytosol | - | g2768_t1 or g3797_t1 or g8060_t1 | -
PPK2: Polyphosphate kinase | ATP + Diphosphate -> ADP + Inorganic triphosphate | cytosol | - | g2768_t1 or g3797_t1 or g8060_t1 | -
SUCD4: Succinate dehyrdogenase | FADH2 + Ubiquinone-8 -> FAD + Ubiquinol-8 | cytosol | - | g12995_t1 and g8314_t1 | -
TRDR: Thioredoxin reductase (NADPH) | H+ + NADPH + Oxidized thioredoxin -> NADP+ + Reduced thioredoxin | cytosol | 1.6.4.5, 1.8.1.9 | g1074_t1 or g12703_t1 or g15317_t1 or g16137_t1 or g3211_t1 or g3310_t1 or g3880_t1 or g716_t1 or (g3211_t1 and g3880_t1) | -